AGORA2 Streptococcus mutans TCI 268: N-glycan degradation
Organism: Streptococcus mutans TCI 268
5 reactions and 3 genes.

1. CMP-N-acetylneuraminate:alpha-N-acetylneuraminyl-2,3-beta-D-galactoside alpha-2,8-N-acetylneuraminyltransferase
   CMP-N-acetyl-beta-neuraminate(2-) + alpha-N-acetylneuraminosyl-(2->3)-beta-D-galactosyl-(1->4)-beta-D-glucosylceramide(1-) ⇌ CMP + GD3 + H+  (cytosol)
   Genes: KC3_RS0102490

2. CMP-N-acetylneuraminate:alpha-N-acetylneuraminyl-2,3-beta-D-galactoside alpha-2,8-N-acetylneuraminyltransferase
   alpha-N-Acetylneuraminyl-2,3-beta-D-galactosyl-R + CMP-N-acetyl-beta-neuraminate(2-) ⇌ alpha-N-Acetylneuraminyl-2,8-alpha-N-acetylneuraminyl-2,3-beta-D- galactosyl-R + CMP + H+  (cytosol)
   Genes: KC3_RS0102490

3. Acylneuraminyl hydrolase
   N-acetylneuraminate + GT1b ⇌ GQ1 + H2O  (cytosol)
   Genes: KC3_RS0104255

4. Acylneuraminyl hydrolase
   N-acetylneuraminate + D-galactosyl-N-acylsphingosine + H+ ⇌ N-Acetylneuraminyl-Galactosylceramide + H2O  (cytosol)
   Genes: KC3_RS0104255

5. D-Fuconate hydro-lyase
   D-Fuconate ⇌ 2-Dehydro-3-deoxy-D-fuconate + H2O  (cytosol)
   Genes: WP_002267636.1